Galactose metabolism in Salmonella enterica subsp enterica serovar Typhimurium str STm4
Subsystem of AGORA2 Salmonella enterica subsp enterica serovar Typhimurium str STm4, a genome-scale metabolic model of Salmonella enterica subsp enterica serovar Typhimurium str STm4, version 2.01. It holds 12 reactions and 20 genes.

reaction | equation | compartment | EC | gene rule | PMID
GAL6PI: galactose-6-phosphate isomerase | 6-Phospho-D-galactose ⇌ D-Tagatose 6-phosphate | cytosol | 5.3.1.26 | WP_000151691.1 or B574_RS38575 | -
GLTPD: Galactitol-1-phosphate dehydrogenase | Galactitol 1-phosphate + NAD+ ⇌ H+ + NADH + D-Tagatose 6-phosphate | cytosol | 1.1.1.251 | (B574_RS51185 or WP_000844174.1) or (WP_000844174.1 or B574_RS51185) | -
GALCTND: galactonate dehydratase | D-Galactonate → 2-Dehydro-3-deoxy-D-galactonate + H2O | cytosol | 4.2.1.6 | B574_RS33895 or B574_RS33895 | -
DDGALK: 2-dehydro-3-deoxygalactonokinase | 2-Dehydro-3-deoxy-D-galactonate + ATP → 2-Dehydro-3-deoxy-D-galactonate 6-phosphate + ADP + H+ | cytosol | 2.7.1.58 | B574_RS33885 | -
DDPGALA: 2-dehydro-3-deoxy-6-phosphogalactonate aldolase | 2-Dehydro-3-deoxy-D-galactonate 6-phosphate ⇌ Glyceraldehyde 3-phosphate + Pyruvate | cytosol | 4.1.2.21 | B574_RS33890 or B574_RS50920 | -
GALK: Galactokinase | ATP + D-Galactose → ADP + D-galactopyranose 1-phosphate + H+ | cytosol | 2.7.1.6 | WP_001049367.1 or B574_RS49690 | -
GALT: Galactose-1-Phosphate Uridylyltransferase | D-galactopyranose 1-phosphate + H+ + UTP ⇌ Diphosphate + UDP-D-galactose(2-) | cytosol | 2.7.7.10, 2.7.7.64 | WP_000187473.1 or B574_RS49685 | -
UDPG4E: UDPglucose 4-Epimerase | UDPglucose ⇌ UDP-D-galactose(2-) | cytosol | 5.1.3.2 | WP_001265465.1 or B574_RS45385 or B574_RS49680 | -
UGLT: UDPglucose-Hexose-1-Phosphate Uridylyltransferase | D-galactopyranose 1-phosphate + UDPglucose ⇌ D-Glucose 1-phosphate + UDP-D-galactose(2-) | cytosol | 2.7.7.12 | - | -
GALU: UTP-Glucose-1-Phosphate Uridylyltransferase | D-Glucose 1-phosphate + H+ + UTP ⇌ Diphosphate + UDPglucose | cytosol | 2.7.7.9 | WP_000729450.1 or B574_RS42015 or WP_000981469.1 or B574_RS45430 | -
GTLPOR: galactitol-1-phosphate:NAD+ oxidoreductase | Galactitol 1-phosphate + NAD+ ⇌ L-Tagatose 6-phosphate + NADH | cytosol | - | WP_000844174.1 or B574_RS51185 | -
LHAH: 1,4-Lactone hydroxyacylhydrolase | 1,4-Lactone + H2O ⇌ 4-Hydroxyacid + H+ | cytosol | - | WP_000560527.1 | -